Cardiolipin Biosynthesis CL(11:0/i-13:0/i-14:0/i-24:0) (SMP0614225)

Organism: Rattus norvegicus
Category: Metabolite Pathway / Metabolic
Propagated by homology from SMP0187421

Summary
Cardiolipin (CL) is an important component of the inner mitochondrial membrane where it constitutes about 20% of the total lipid composition. It is essential for the optimal function of numerous enzymes that are involved in mitochondrial energy metabolism (Wikipedia). Cardiolipin biosynthesis occurs mainly in the mitochondria, but there also exists an alternative synthesis route for CDP-diacylglycerol that takes place in the endoplasmic reticulum. This second route may supplement this pathway. All membrane-localized enzymes are coloured dark green in the image. First, dihydroxyacetone phosphate (or glycerone phosphate) from glycolysis is used by the cytosolic enzyme glycerol-3-phosphate dehydrogenase [NAD(+)] to synthesize sn-glycerol 3-phosphate. Second, the mitochondrial outer membrane enzyme glycerol-3-phosphate acyltransferase esterifies an acyl-group to the sn-1 position of sn-glycerol 3-phosphate to form 1-acyl-sn-glycerol 3-phosphate (lysophosphatidic acid or LPA). Third, the enzyme 1-acyl-sn-glycerol-3-phosphate acyltransferase converts LPA into phosphatidic acid (PA or 1,2-diacyl-sn-glycerol 3-phosphate) by esterifying an acyl-group to the sn-2 position of the glycerol backbone. PA is then transferred to the inner mitochondrial membrane to continue cardiolipin synthesis. Fourth, magnesium-dependent phosphatidate cytidylyltransferase catalyzes the conversion of PA into CDP-diacylglycerol. Fifth, CDP-diacylglycerol--glycerol-3-phosphate 3-phosphatidyltransferase synthesizes phosphatidylglycerophosphate (PGP). Sixth, phosphatidylglycerophosphatase and protein-tyrosine phosphatase dephosphorylates PGP to form phosphatidylglycerol (PG). Last, cardiolipin synthase catalyzes the synthesis of cardiolipin by transferring a phosphatidyl group from a second CDP-diacylglycerol to PG. It requires a divalent metal cation cofactor.

References
PMID 15057822, PMID 22673903, PMID 15489334, PMID 15632090